scoGEM: nicotine degradation IV
Organism: Streptomyces coelicolor A3(2)
1 reaction and 2 genes.
The model file names no subsystems; reactions are grouped by the subsystem or pathway that their identifiers have in BiGG, VMH, KEGG or MetaCyc, so a group may be only a fragment of its pathway.

1. nicotine monooxygenase, EC 1.14.13.8
   NADPH + (S)-nicotine + O2 -> H2O + NADP+ + nicotine-1'-N-oxide  (cytoplasm)
   Genes: SCO0122 or SCO7468